One subsystem of Gut microbiome atlas model msp_0898, a genome-scale metabolic model of butyrate-producing bacterium SS3/4 - [Clostridium] sp. CAG:81 (metagenomic species pangenome msp_0898): 154 reactions.
The model file names no subsystems; reactions are grouped by the subsystem or pathway that their identifiers have in BiGG, VMH, KEGG or MetaCyc, so a group may be only a fragment of its pathway.

- Cl- [boundary] <-> Cl- [cytosol]. t_Cl, no gene assigned.
- Sulfate [boundary] <-> Sulfate [cytosol]. t_Sulfate, no gene assigned.
- Cu2+ [boundary] <-> Cu2+ [cytosol]. t_Cu2+, no gene assigned.
- Mg [boundary] <-> Mg [cytosol]. t_Mg, no gene assigned.
- Ca2+ [boundary] <-> Ca2+ [cytosol]. t_Ca2+, no gene assigned.
- NH3 [boundary] <-> NH3 [cytosol]. t_NH3, no gene assigned.
- H2O [boundary] <-> H2O [cytosol]. t_H2O, no gene assigned.
- Biomass [boundary] <-> Biomass [cytosol]. t_Biomass, no gene assigned.
- D-Lactate [boundary] <-> D-Lactate [cytosol]. t_D-Lactate, no gene assigned.
- Ethanol [boundary] <-> Ethanol [cytosol]. t_Ethanol, no gene assigned.
- Formate [boundary] <-> Formate [cytosol]. t_Formate, no gene assigned.
- H2 [boundary] <-> H2 [cytosol]. t_H2, no gene assigned.
- L-Lactate [boundary] <-> L-Lactate [cytosol]. t_L-Lactate, no gene assigned.
- Nitrite [boundary] <-> Nitrite [cytosol]. t_Nitrite, no gene assigned.
- Phosphate [boundary] <-> Phosphate [cytosol]. t_Phosphate, no gene assigned.
- Propionate [boundary] <-> Propionate [cytosol]. t_Propionate, no gene assigned.
- O2 [boundary] <-> O2 [cytosol]. t_O2, no gene assigned.
- D-Glucose [boundary] <-> D-Glucose [cytosol]. t_D-Glucose, no gene assigned.
- CO2 [boundary] <-> CO2 [cytosol]. t_CO2, no gene assigned.
- Acetate [boundary] <-> Acetate [cytosol]. t_Acetate, no gene assigned.
- Succinate [boundary] <-> Succinate [cytosol]. t_Succinate, no gene assigned.
- H2S [boundary] <-> H2S [cytosol]. t_H2S, no gene assigned.
- Fe2+ [boundary] <-> Fe2+ [cytosol]. t_Fe2, no gene assigned.
- fe3 [boundary] <-> fe3 [cytosol]. t_fe3, no gene assigned.
- Acetaldehyde [boundary] <-> Acetaldehyde [cytosol]. t_Acetaldehyde, no gene assigned.
- Adenosine [boundary] <-> Adenosine [cytosol]. t_Adenosine, no gene assigned.
- Allantoin [boundary] <-> Allantoin [cytosol]. t_Allantoin, no gene assigned.
- AMP [boundary] <-> AMP [cytosol]. t_AMP, no gene assigned.
- Amylotriose [boundary] <-> Amylotriose [cytosol]. t_Amylotriose, no gene assigned.
- BIOT [boundary] <-> BIOT [cytosol]. t_BIOT, no gene assigned.
- Choline [boundary] <-> Choline [cytosol]. t_Choline, no gene assigned.
- Cytidine [boundary] <-> Cytidine [cytosol]. t_Cytidine, no gene assigned.
- Cytosine [boundary] <-> Cytosine [cytosol]. t_Cytosine, no gene assigned.
- D-Alanine [boundary] <-> D-Alanine [cytosol]. t_DAlanine, no gene assigned.
- Deoxyadenosine [boundary] <-> Deoxyadenosine [cytosol]. t_Deoxyadenosine, no gene assigned.
- Deoxycytidine [boundary] <-> Deoxycytidine [cytosol]. t_Deoxycytidine, no gene assigned.
- Deoxyguanosine [boundary] <-> Deoxyguanosine [cytosol]. t_Deoxyguanosine, no gene assigned.
- Deoxyinosine [boundary] <-> Deoxyinosine [cytosol]. t_Deoxyinosine, no gene assigned.
- Deoxyuridine [boundary] <-> Deoxyuridine [cytosol]. t_Deoxyuridine, no gene assigned.
- D-Ribose [boundary] <-> D-Ribose [cytosol]. t_DRibose, no gene assigned.
- D-Serine [boundary] <-> D-Serine [cytosol]. t_DSerine, no gene assigned.
- Glycerol [boundary] <-> Glycerol [cytosol]. t_Glycerol, no gene assigned.
- GSH [boundary] <-> GSH [cytosol]. t_GSH, no gene assigned.
- Guanine [boundary] <-> Guanine [cytosol]. t_Guanine, no gene assigned.
- H2S2O3 [boundary] <-> H2S2O3 [cytosol]. t_H2S2O3, no gene assigned.
- Heme [boundary] <-> Heme [cytosol]. t_Heme, no gene assigned.
- Homocysteine [boundary] <-> Homocysteine [cytosol]. t_Homocysteine, no gene assigned.
- HYXN [boundary] <-> HYXN [cytosol]. t_HYXN, no gene assigned.
- Inosine [boundary] <-> Inosine [cytosol]. t_Inosine, no gene assigned.
- LACT [boundary] <-> LACT [cytosol]. t_LACT, no gene assigned.
- L-Alanine [boundary] <-> L-Alanine [cytosol]. t_LAlanine, no gene assigned.
- L-Arginine [boundary] <-> L-Arginine [cytosol]. t_LArginine, no gene assigned.
- L-Asparagine [boundary] <-> L-Asparagine [cytosol]. t_LAsparagine, no gene assigned.
- L-Aspartate [boundary] <-> L-Aspartate [cytosol]. t_LAspartate, no gene assigned.
- L-Cysteine [boundary] <-> L-Cysteine [cytosol]. t_LCysteine, no gene assigned.
- L-Glutamate [boundary] <-> L-Glutamate [cytosol]. t_LGlutamate, no gene assigned.
- L-Glutamine [boundary] <-> L-Glutamine [cytosol]. t_LGlutamine, no gene assigned.
- L-Histidine [boundary] <-> L-Histidine [cytosol]. t_LHistidine, no gene assigned.
- L-Inositol [boundary] <-> L-Inositol [cytosol]. t_LInositol, no gene assigned.
- L-Isoleucine [boundary] <-> L-Isoleucine [cytosol]. t_LIsoleucine, no gene assigned.
- L-Leucine [boundary] <-> L-Leucine [cytosol]. t_LLeucine, no gene assigned.
- L-Lysine [boundary] <-> L-Lysine [cytosol]. t_LLysine, no gene assigned.
- L-Methionine [boundary] <-> L-Methionine [cytosol]. t_LMethionine, no gene assigned.
- L-Phenylalanine [boundary] <-> L-Phenylalanine [cytosol]. t_LPhenylalanine, no gene assigned.
- L-Threonine [boundary] <-> L-Threonine [cytosol]. t_LThreonine, no gene assigned.
- L-Tryptophan [boundary] <-> L-Tryptophan [cytosol]. t_LTryptophan, no gene assigned.
- L-Tyrosine [boundary] <-> L-Tyrosine [cytosol]. t_LTyrosine, no gene assigned.
- L-Valine [boundary] <-> L-Valine [cytosol]. t_LValine, no gene assigned.
- Maltose [boundary] <-> Maltose [cytosol]. t_Maltose, no gene assigned.
- Niacin [boundary] <-> Niacin [cytosol]. t_Niacin, no gene assigned.
- Ornithine [boundary] <-> Ornithine [cytosol]. t_Ornithine, no gene assigned.
- PPi [boundary] <-> PPi [cytosol]. t_PPi, no gene assigned.
- Pyridoxol [boundary] <-> Pyridoxol [cytosol]. t_Pyridoxol, no gene assigned.
- XAN [boundary] <-> XAN [cytosol]. t_XAN, no gene assigned.
- 1,3-Propanediol [boundary] <-> 1,3-Propanediol [cytosol]. t_1,3Propanediol, no gene assigned.
- 5'-Deoxyadenosine [boundary] <-> 5'-Deoxyadenosine [cytosol]. t_5Deoxyadenosine, no gene assigned.
- Acetoacetate [boundary] <-> Acetoacetate [cytosol]. t_Acetoacetate, no gene assigned.
- Calomide [boundary] <-> Calomide [cytosol]. t_Calomide, no gene assigned.
- Cbl [boundary] <-> Cbl [cytosol]. t_Cbl, no gene assigned.
- Citrate [boundary] <-> Citrate [cytosol]. t_Citrate, no gene assigned.
- Cys-Gly [boundary] <-> Cys-Gly [cytosol]. t_CysGly, no gene assigned.
- Glycine [boundary] <-> Glycine [cytosol]. t_Glycine, no gene assigned.
- Glycolaldehyde [boundary] <-> Glycolaldehyde [cytosol]. t_Glycolaldehyde, no gene assigned.
- L-Proline [boundary] <-> L-Proline [cytosol]. t_LProline, no gene assigned.
- Maltohexaose [boundary] <-> Maltohexaose [cytosol]. t_Maltohexaose, no gene assigned.
- Methanol [boundary] <-> Methanol [cytosol]. t_Methanol, no gene assigned.
- PM [boundary] <-> PM [cytosol]. t_PM, no gene assigned.
- Putrescine [boundary] <-> Putrescine [cytosol]. t_Putrescine, no gene assigned.
- Pyridoxal [boundary] <-> Pyridoxal [cytosol]. t_Pyridoxal, no gene assigned.
- Riboflavin [boundary] <-> Riboflavin [cytosol]. t_Riboflavin, no gene assigned.
- Sorbitol [boundary] <-> Sorbitol [cytosol]. t_Sorbitol, no gene assigned.
- Spermidine [boundary] <-> Spermidine [cytosol]. t_Spermidine, no gene assigned.
- Sucrose [boundary] <-> Sucrose [cytosol]. t_Sucrose, no gene assigned.
- Taurine [boundary] <-> Taurine [cytosol]. t_Taurine, no gene assigned.
- Thiamin [boundary] <-> Thiamin [cytosol]. t_Thiamin, no gene assigned.
- Thymidine [boundary] <-> Thymidine [cytosol]. t_Thymidine, no gene assigned.
- Thyminose [boundary] <-> Thyminose [cytosol]. t_Thyminose, no gene assigned.
- Uracil [boundary] <-> Uracil [cytosol]. t_Uracil, no gene assigned.
- Uridine [boundary] <-> Uridine [cytosol]. t_Uridine, no gene assigned.
- Mn2+ [boundary] <-> Mn2+ [cytosol]. t_Mn2+, no gene assigned.
- Formaldehyde [boundary] <-> Formaldehyde [cytosol]. t_Formaldehyde, no gene assigned.
- Fumarate [boundary] <-> Fumarate [cytosol]. t_Fumarate, no gene assigned.
- Oxidized glutathione [boundary] <-> Oxidized glutathione [cytosol]. t_Oxidized glutathione, no gene assigned.
- Adenine [boundary] <-> Adenine [cytosol]. t_Adenine, no gene assigned.
- Nicotinamide [boundary] <-> Nicotinamide [cytosol]. t_Nicotinamide, no gene assigned.
- Co2+ [boundary] <-> Co2+ [cytosol]. t_Co2+, no gene assigned.
- D-Glutamate [boundary] <-> D-Glutamate [cytosol]. t_D-Glutamate, no gene assigned.
- Chorismate [boundary] <-> Chorismate [cytosol]. t_Chorismate, no gene assigned.
- Folate [boundary] <-> Folate [cytosol]. t_Folate, no gene assigned.
- N-Acetyl-D-mannosamine [boundary] <-> N-Acetyl-D-mannosamine [cytosol]. t_N-Acetyl-D-mannosamine, no gene assigned.
- Siroheme [boundary] <-> Siroheme [cytosol]. t_Siroheme, no gene assigned.
- Selenate [boundary] <-> Selenate [cytosol]. t_Selenate, no gene assigned.
- Menaquinone 7 [boundary] <-> Menaquinone 7 [cytosol]. t_Menaquinone 7, no gene assigned.
- NADH [cytosol] + 5 H+ [cytosol] + Menaquinone 7 [cytosol] -> NAD [cytosol] + mql7 [cytosol] + 4 H+ [extracellularC]. NADH dehydrogenase (menaquinone-7 & 4 protons) (EC 1.6.5.3), no gene assigned.
- NADH [cytosol] + 3 H+ [cytosol] + Menaquinone 7 [cytosol] -> NAD [cytosol] + mql7 [cytosol] + 2 H+ [extracellularC]. NADH dehydrogenase (Menaquinone 7 & 2 protons), no gene assigned.
- 2-Demethylmenaquinone 8 [boundary] <-> 2-Demethylmenaquinone 8 [cytosol]. t_2-Demethylmenaquinone 8, no gene assigned.
- NADH [cytosol] + 2-Demethylmenaquinone 8 [cytosol] + H+ [extracellularC] -> NAD [cytosol] + 2-Demethylmenaquinol 8 [cytosol]. NADH dehydrogenase (demethylmenaquinone-8 & 3 protons) (periplasm) (EC 1.6.5.3), no gene assigned.
- NADH [cytosol] + 3.8 H+ [cytosol] + 2-Demethylmenaquinone 8 [cytosol] -> NAD [cytosol] + 2-Demethylmenaquinol 8 [cytosol] + 2.8 H+ [extracellularC]. NADH dehydrogenase (demethylmenaquinone-8 & 2.8 protons) (EC 1.6.5.3), no gene assigned.
- Menaquinone 8 [boundary] <-> Menaquinone 8 [cytosol]. t_Menaquinone 8, no gene assigned.
- NADH [cytosol] + 4 H+ [cytosol] + Menaquinone 8 [cytosol] -> NAD [cytosol] + Menaquinol 8 [cytosol] + 3 H+ [extracellularC]. NADH dehydrogenase (menaquinone-8 & 3 protons) (periplasm) (EC 1.6.5.3), no gene assigned.
- NADH [cytosol] + 3 H+ [cytosol] + Menaquinone 8 [cytosol] -> NAD [cytosol] + Menaquinol 8 [cytosol] + 2 H+ [extracellularC]. NADH dehydrogenase (menaquinone-8 & 2 protons) (EC 1.6.5.3), no gene assigned.
- Ubiquinone-8 [boundary] <-> Ubiquinone-8 [cytosol]. t_Ubiquinone-8, no gene assigned.
- 2-Oxobutyrate [boundary] <-> 2-Oxobutyrate [cytosol]. t_2-Oxobutyrate, no gene assigned.
- 3MOP [boundary] <-> 3MOP [cytosol]. t_3MOP, no gene assigned.
- Neu5Ac [boundary] <-> Neu5Ac [cytosol]. t_Neu5Ac, no gene assigned.
- Glycerol-3-phosphate [boundary] <-> Glycerol-3-phosphate [cytosol]. t_Glycerol-3-phosphate, no gene assigned.
- H+ [boundary] <-> H+ [cytosol]. t_H+, no gene assigned.
- indol [boundary] <-> indol [cytosol]. t_indol, no gene assigned.
- Nicotinamide ribonucleotide [boundary] <-> Nicotinamide ribonucleotide [cytosol]. t_Nicotinamide ribonucleotide, no gene assigned.
- PAN [boundary] <-> PAN [cytosol]. t_PAN, no gene assigned.
- Pyridoxal phosphate [boundary] <-> Pyridoxal phosphate [cytosol]. t_Pyridoxal phosphate, no gene assigned.
- Zn2+ [boundary] <-> Zn2+ [cytosol]. t_Zn2+, no gene assigned.
- 1,2-Diacyl-sn-glycerol dioctadecanoyl [boundary] <-> 1,2-Diacyl-sn-glycerol dioctadecanoyl [cytosol]. t_1,2-Diacyl-sn-glycerol dioctadecanoyl, no gene assigned.
- meso-2,6-Diaminopimelate [boundary] <-> meso-2,6-Diaminopimelate [cytosol]. t_meso-2,6-Diaminopimelate, no gene assigned.
- L-Serine [boundary] <-> L-Serine [cytosol]. t_L-Serine, no gene assigned.
- D-Fructose [boundary] <-> D-Fructose [cytosol]. t_D-Fructose, no gene assigned.
- D-Mannose [boundary] <-> D-Mannose [cytosol]. t_D-Mannose, no gene assigned.
- Cholesterol [boundary] <-> Cholesterol [cytosol]. t_Cholesterol, no gene assigned.
- Oxalate [boundary] <-> Oxalate [cytosol]. t_Oxalate, no gene assigned.
- beta D-Galactose [boundary] <-> beta D-Galactose [cytosol]. t_beta D-Galactose, no gene assigned.
- L-Fucose [boundary] <-> L-Fucose [cytosol]. t_L-Fucose, no gene assigned.
- Starch [boundary] <-> Starch [cytosol]. t_Starch, no gene assigned.
- octanoate [boundary] <-> octanoate [cytosol]. t_octanoate, no gene assigned.
- Melibiose [boundary] <-> Melibiose [cytosol]. t_Melibiose, no gene assigned.
- Amylose [boundary] <-> Amylose [cytosol]. t_Amylose, no gene assigned.
- Melitose [boundary] <-> Melitose [cytosol]. t_Raffinose_Melitose, no gene assigned.
- Isovaleric acid [boundary] <-> Isovaleric acid [cytosol]. t_Isovaleric_acid, no gene assigned.
- H2O2 [boundary] <-> H2O2 [cytosol]. t_H2O2, no gene assigned.
- NADH [cytosol] + 4 H+ [cytosol] + Ubiquinone-8 [cytosol] -> NAD [cytosol] + Ubiquinol-8 [cytosol] + 3 H+ [extracellularC]. NADH dehydrogenase (ubiquinone-8 & 3 protons) (periplasm) (EC 1.6.5.3), no gene assigned.
- QH2 [cytosol] -> Q [cytosol] + 2 H+ [extracellularC]. NADH:ubiquinone oxidoreductase (EC 1.6.5.3, 1.6.99.3), no gene assigned.
- NADH [cytosol] + 5 H+ [cytosol] + Ubiquinone-8 [cytosol] -> NAD [cytosol] + Ubiquinol-8 [cytosol] + 4 H+ [extracellularC]. NADH dehydrogenase (ubiquinone-8 & 4 protons) (EC 1.6.5.3), no gene assigned.
- NADH [cytosol] + 5 H+ [cytosol] + methylmenaquinone 7 [cytosol] -> NAD [cytosol] + methymenaquinol 7 [cytosol] + 4 H+ [extracellularC]. NADH dehydrogenase (methylmenaquinone-7 & 4 protons) (EC 1.6.5.3), no gene assigned.
- NADH [cytosol] + 4.5 H+ [cytosol] + Ubiquinone-8 [cytosol] -> NAD [cytosol] + Ubiquinol-8 [cytosol] + 3.5 H+ [extracellularC]. NADH dehydrogenase (ubiquinone-8 & 3.5 protons) (EC 1.6.5.3), no gene assigned.
- Sulfite [boundary] <-> Sulfite [cytosol]. t_Sulfite, no gene assigned.

Subsystem: Transport